Generated by homology with MetaCyc database (JunGeng/Microbiota-D3): coenzyme A biosynthesis I (prokaryotic)
Organism: Ruminococcus bromii
4 reactions and 3 genes.

- (R)-4'-phosphopantothenate + CTP + L-cysteine -> CMP + diphosphate + H+ + (R)-4'-phosphopantothenoyl-L-cysteine in the system. phosphopantothenoylcysteine synthetase (EC 6.3.2.5), encoded by WP_092977831.1.
- H+ + (R)-4'-phosphopantothenoyl-L-cysteine -> CO2 + 4'-phosphopantetheine in the system. phosphopantothenoylcysteine decarboxylase;4'-phosphopantothenoylcysteine decarboxylase (EC 4.1.1.36), encoded by WP_092977831.1.
- ATP + 4'-phosphopantetheine + H+ -> 3'-dephospho-CoA + diphosphate in the system. 4'-phosphopantetheine adenylyltransferase;pantetheine-phosphate adenylyltransferase;4'-phosphopantotheine adenylyltransferase (EC 2.7.7.3), encoded by WP_092977460.1.
- ATP + 3'-dephospho-CoA -> ADP + CoA + H+ in the system. dephospho-CoA kinase (EC 2.7.1.24), encoded by WP_143000456.1.

Genes: WP_143000456.1, WP_092977831.1, WP_092977460.1